One subsystem of Aliivibrio_sp_A20_bc64_testmultiplegenomes (TheMEMOLab/SalmonMicrobialGenomeAtlas_SMGA), a genome-scale metabolic model of an organism or community that the file does not name: 7 reactions and 8 genes.

- 5-Carboxymethyl-2-hydroxymuconate ⇌ 5-Carboxy-2-oxohept-3-enedioate in the cytosol. 5 carboxymethyl 2 hydroxymuconate delta isomerase, encoded by Aliivibrio_sp._A20_bc64__testmultiplegenomes.RAST.CDS.529.
- L-Arogenate + Nicotinamide adenine dinucleotide ⇌ Carbon dioxide + Nicotinamide adenine dinucleotide - reduced + L-tyrosine in the cytosol. Arogenate dehydrogenase (NAD+), encoded by Aliivibrio_sp._A20_bc64__testmultiplegenomes.RAST.CDS.174.
- S-Adenosyl-L-methionine + Nicotinamide adenine dinucleotide phosphate - reduced + L-tyrosine ⇌ 5-Deoxyadenosine + proton + Iminoglycine + L-methionine + Nicotinamide adenine dinucleotide phosphate + p-Cresol in the cytosol. 2-iminoacetate synthase, encoded by Aliivibrio_sp._A20_bc64__testmultiplegenomes.RAST.CDS.684.
- 2-Oxoglutarate + L-tyrosine ⇌ 3-(4-hydroxyphenyl)pyruvate + L-glutamate in the cytosol. Tyrosine Transaminase (EC 2.6.1.1, 2.6.1.5, 2.6.1.57), encoded by (Aliivibrio_sp._A20_bc64__testmultiplegenomes.RAST.CDS.3080 or Aliivibrio_sp._A20_bc64__testmultiplegenomes.RAST.CDS.1846) or Aliivibrio_sp._A20_bc64__testmultiplegenomes.RAST.CDS.2394.
- Nicotinamide adenine dinucleotide + Prephenate → 3-(4-hydroxyphenyl)pyruvate + Carbon dioxide + Nicotinamide adenine dinucleotide - reduced in the cytosol. prephenate dehydrogenase (EC 1.3.1.12), encoded by Aliivibrio_sp._A20_bc64__testmultiplegenomes.RAST.CDS.174 or Aliivibrio_sp._A20_bc64__testmultiplegenomes.RAST.CDS.1541.
- Nicotinamide adenine dinucleotide phosphate + Prephenate → 3-(4-hydroxyphenyl)pyruvate + Carbon dioxide + Nicotinamide adenine dinucleotide phosphate - reduced in the cytosol. PrephenateNADP+ oxidoreductase(decarboxylating) (EC 1.3.1.13), encoded by Aliivibrio_sp._A20_bc64__testmultiplegenomes.RAST.CDS.174.
- S-formylglutathionate(1-) + Water → Formate + Reduced glutathione + proton in the cytosol. S-Formylglutathione Hydralase, encoded by Aliivibrio_sp._A20_bc64__testmultiplegenomes.RAST.CDS.92.

Genes: Aliivibrio_sp._A20_bc64__testmultiplegenomes.RAST.CDS.684, Aliivibrio_sp._A20_bc64__testmultiplegenomes.RAST.CDS.529, Aliivibrio_sp._A20_bc64__testmultiplegenomes.RAST.CDS.174, Aliivibrio_sp._A20_bc64__testmultiplegenomes.RAST.CDS.1541, Aliivibrio_sp._A20_bc64__testmultiplegenomes.RAST.CDS.92, Aliivibrio_sp._A20_bc64__testmultiplegenomes.RAST.CDS.3080, Aliivibrio_sp._A20_bc64__testmultiplegenomes.RAST.CDS.1846, Aliivibrio_sp._A20_bc64__testmultiplegenomes.RAST.CDS.2394

Subsystem: Tyrosine metabolism